One subsystem of P3_C3 (Mvgnu/glyclact), a genome-scale metabolic model of an organism or community that the file does not name: 14 reactions and 1 gene.
The model file names no subsystems; reactions are grouped by the subsystem or pathway that their identifiers have in BiGG, VMH, KEGG or MetaCyc, so a group may be only a fragment of its pathway.

1. 2 Hydroxymuconate semialdehyde, EC 1.2.1.85
   2-Hydroxymuconate semialdehyde + H2O + NAD+ → 2-Hydroxymuconate + 3 H+ + NADH  (cytosol)
   Rhea 34219, 34220; KEGG R02762; MetaNetX MNXR126712

2. 4 oxalocrotonate tautomerase, EC 5.3.2.6
   2-Hydroxymuconate ⇌ 4-oxalocrotonate  (cytosol)
   Genes: POJMIMBI_01783
   Rhea 32211, 32212; KEGG R03966; MetaNetX MNXR126540

3. 4 oxalocrotonate decarboxylase
   H+ + 4-oxalocrotonate → CO2 + 2-Oxopent-4-enoate  (cytosol)
   MetaNetX MNXR126192

4. Toluene monooxygenase  pWW0, EC 1.14.13.-
   H+ + NADH + O2 + P-methyltoluene → 4-methylbenzyl alcohol + H2O + NAD+  (cytosol)
   KEGG R05288; MetaNetX MNXR103354

5. Benzyl alcohol dehydrogenase, EC 1.1.1.21, 1.1.1.90
   4-methylbenzyl alcohol + NAD+ → P-methylbenzaldehyde + H+ + NADH  (cytosol)
   KEGG R05282; MetaNetX MNXR95030

6. Benzaldehyde dehydrogenase, EC 1.2.1.28, 1.2.1.3, 1.2.1.7
   P-methylbenzaldehyde + H2O + NAD+ → 2 H+ + NADH + P-toluate  (cytosol)
   MetaNetX MNXR95031

7. Benzoate 1 2 dioxygenase, EC 1.14.12.-, 1.14.12.10
   H+ + NADH + O2 + P-toluate → Cis-1,2-Dihydroxy-4-methylcyclohexa-3,5-diene-1-carboxylate + NAD+  (cytosol)
   KEGG R05290; MetaNetX MNXR103333

8. 1 2 dihydrodihydroxybenzoate dehydrogenase, EC 1.3.1.67
   Cis-1,2-Dihydroxy-4-methylcyclohexa-3,5-diene-1-carboxylate + NAD+ → 4-Methylcatechol + CO2 + NADH  (cytosol)
   Rhea 24228, 24229; KEGG R05292; MetaNetX MNXR97355

9. Catechol 2 3 dioxygenase, EC 1.13.11.2
   4-Methylcatechol + O2 → H+ + 2-Hydroxy-5-methyl-cis,cis-muconic semialdehyde  (cytosol)
   KEGG R05295; MetaNetX MNXR95032

10. 2 Hydroxymuconate semialdehyde, EC 1.2.1.32, 1.2.1.85
   H2O + 2-Hydroxy-5-methyl-cis,cis-muconic semialdehyde + NAD+ → 2 H+ + 2-Hydroxy-5-methyl-cis,cis-muconate + NADH  (cytosol)
   KEGG R05353; MetaNetX MNXR100670

11. 4 oxalocrotonate tautomerase  pXylene, EC 5.3.2.6
   2-Hydroxy-5-methyl-cis,cis-muconate ⇌ 2-oxo-5-methyl-cis-muconate  (cytosol)
   Genes: POJMIMBI_01783
   KEGG R05389; MetaNetX MNXR95048

12. 4 oxalocrotonate decarboxylase p xylene, EC 4.1.1.77
   2-oxo-5-methyl-cis-muconate + H+ → 2-Hydroxy-cis-hex-2,4-dienoate + CO2  (cytosol)
   KEGG R05374; MetaNetX MNXR137953

13. 2 oxopent 4 enoate hydratase p xylene, EC 4.2.1.132, 4.2.1.80
   2-Hydroxy-cis-hex-2,4-dienoate + H2O → 4-Hydroxy-2-oxohexanoic acid  (cytosol)
   KEGG R05864; MetaNetX MNXR138673

14. 4-hydroxy-2-oxopentanoate aldolase(p-xylene), EC 4.1.2.n4, 4.1.3.39, 4.1.3.43
   4-Hydroxy-2-oxohexanoic acid → Propanal + Pyruvate  (cytosol)
   KEGG R05298; MetaNetX MNXR100680

Subsystem: Aromatic Compounds Degradation, Toluene Pathway